Transport, extracellular in an organism or community that the file does not name
Subsystem of SRR9206312.asm1 (Gibbons-Lab/2021_microbiome_course_data), a genome-scale metabolic model of an organism or community that the file does not name. It holds 43 reactions and 30 genes.
The model file names no subsystems; reactions are grouped by the subsystem or pathway that their identifiers have in BiGG, VMH, KEGG or MetaCyc, so a group may be only a fragment of its pathway.

- L Arabinitol [extracellular space] <=> L Arabinitol [cytosol]. L arabinitol transport via passive diffusion, no gene assigned.
- Acetaldehyde [extracellular space] <=> Acetaldehyde [cytosol]. Acetaldehyde reversible transport, spontaneous (no gene).
- N-Acetyl-L-glutamate [cytosol] <=> N-Acetyl-L-glutamate [extracellular space]. Transport of N-Acetyl-L-Glutamate, Diffusion, no gene assigned.
- L-Alanine [extracellular space] + H+ [extracellular space] => L-Alanine [cytosol] + H+ [cytosol]. L alanine reversible transport via proton symport, encoded by k141_54_39.
- L-Alanine [extracellular space] + Sodium [extracellular space] => L-Alanine [cytosol] + Sodium [cytosol]. Alanine-Sodium symporter, encoded by k141_109_139 or k141_54_39.
- L-Asparagine [extracellular space] + Sodium [extracellular space] => L-Asparagine [cytosol] + Sodium [cytosol]. L-asparagine transport in via sodium symport, encoded by k141_109_139.
- Benzoate [extracellular space] <=> Benzoate [cytosol]. Benzoate transport (diffusion), spontaneous (no gene).
- ATP [cytosol] + 2 Calcium [cytosol] + H2O [cytosol] => ADP [cytosol] + 2 Calcium [extracellular space] + H+ [extracellular space] + Phosphate [cytosol]. CAATPS, encoded by k141_22_26.
- CO2 [extracellular space] <=> CO2 [cytosol]. CO2 transporter via diffusion, spontaneous (no gene).
- ATP [cytosol] + Deoxyribose [extracellular space] + H2O [cytosol] => ADP [cytosol] + Deoxyribose [cytosol] + H+ [cytosol] + Phosphate [cytosol]. Deoxyribose transport via ABC system, encoded by k141_92_11.
- H+ [extracellular space] + D-Lactate [extracellular space] => H+ [cytosol] + D-Lactate [cytosol]. D lactate transport via proton symport, encoded by k141_46_98.
- Fe2+ [extracellular space] => Fe2+ [cytosol]. Iron  II  transport, encoded by k141_21_19 or k141_54_30 or k141_66_10 or k141_92_2.
- Glycolaldehyde [extracellular space] <=> Glycolaldehyde [cytosol]. Glycoaldehydye reversible transport, no gene assigned.
- D-Glucose [extracellular space] + H+ [extracellular space] => D-Glucose [cytosol] + H+ [cytosol]. D-glucose transport in via proton symport, encoded by k141_109_115 or k141_148_6.
- D-Glyceraldehyde [extracellular space] <=> D-Glyceraldehyde [cytosol]. Glyceraldehyde facilitated diffusion, encoded by k141_119_177.
- Glycolate [extracellular space] <=> Glycolate [cytosol]. Glycolate transport via diffusion, no gene assigned.
- Glycolate [extracellular space] + H+ [extracellular space] => Glycolate [cytosol] + H+ [cytosol]. Glycolate transport via proton symport, reversible, encoded by k141_46_98.
- Glycerol [cytosol] <=> Glycerol [extracellular space]. Glycerol transport via channel, encoded by k141_119_177.
- Glycine [extracellular space] + H+ [extracellular space] => Glycine [cytosol] + H+ [cytosol]. Glycine reversible transport via proton symport, encoded by k141_54_39.
- Glycine [extracellular space] + Sodium [extracellular space] => Glycine [cytosol] + Sodium [cytosol]. Glycine transport via sodium symport, encoded by k141_109_139.
- Guanine [extracellular space] <=> Guanine [cytosol]. Guanine transport, encoded by k141_30_228.
- H2O [extracellular space] <=> H2O [cytosol]. H2O transport via diffusion, encoded by k141_119_177 or k141_148_6 or k141_58_150 (can also be spontaneous).
- H+ [extracellular space] + Potassium [extracellular space] => H+ [cytosol] + Potassium [cytosol]. Potassium reversible transport  via proton symport, encoded by k141_20_3 or (k141_20_3 and k141_38_3).
- H+ [extracellular space] + Lactose [extracellular space] => H+ [cytosol] + Lactose [cytosol]. Lactose transport via proton symport, no gene assigned.
- H+ [extracellular space] + L-Lactate [extracellular space] => H+ [cytosol] + L-Lactate [cytosol]. L lactate reversible transport via proton symport, encoded by k141_46_98.
- H+ [extracellular space] + D-Mannose [extracellular space] => H+ [cytosol] + D-Mannose [cytosol]. D mannose transport in via proton symport, encoded by k141_109_104 or k141_53_120.
- Sodium [extracellular space] => Sodium [cytosol]. Sodium transport (uniport), encoded by k141_148_6 or k141_23_58.
- H+ [extracellular space] + Sodium [cytosol] => H+ [cytosol] + Sodium [extracellular space]. Sodium proton antiporter  HNA is 11, encoded by k141_116_7 or k141_119_118 or k141_123_52 or k141_75_33.
- Ammonium [extracellular space] <=> Ammonium [cytosol]. Ammonia reversible transport, encoded by k141_38_8.
- Nitric oxide [extracellular space] <=> Nitric oxide [cytosol]. NO transport (diffusion), no gene assigned.
- Octadecenoate (n-C18:1) [extracellular space] <=> Octadecenoate (n-C18:1) [cytosol]. Octadecenoate  n C181  transport in via uniport, no gene assigned.
- Phenylacetaldehyde [cytosol] <=> Phenylacetaldehyde [extracellular space]. Phenylacetaldehyde transport  extracellular, no gene assigned.
- Protoheme [extracellular space] <=> Protoheme [cytosol]. Heme transport, no gene assigned.
- H+ [extracellular space] + Phosphate [extracellular space] => H+ [cytosol] + Phosphate [cytosol]. Phosphate reversible transport via symport, encoded by k141_144_9 or k141_20_34.
- H+ [extracellular space] + L-Proline [extracellular space] => H+ [cytosol] + L-Proline [cytosol]. L proline reversible transport via proton symport, encoded by k141_119_93.
- Sodium [extracellular space] + L-Proline [extracellular space] => Sodium [cytosol] + L-Proline [cytosol]. Na+/Proline-L symporter, encoded by k141_23_58.
- Ornithine [cytosol] + Putrescine [extracellular space] <=> Ornithine [extracellular space] + Putrescine [cytosol]. Putrescine/ornithine antiporter, no gene assigned.
- H+ [extracellular space] + Spermidine [cytosol] => H+ [cytosol] + Spermidine [extracellular space]. Spermidine transport in via proton antiport, no gene assigned.
- H+ [extracellular space] + Succinate [extracellular space] => H+ [cytosol] + Succinate [cytosol]. Succinate transport via proton symport, encoded by k141_33_7.
- Thymine [extracellular space] <=> Thymine [cytosol]. Thymine reversible transport via facilated diffusion, encoded by k141_30_228.
- Uracil [extracellular space] <=> Uracil [cytosol]. Uracil transport via facilated diffusion, encoded by k141_127_122 or k141_30_228.
- Urea [extracellular space] <=> Urea [cytosol]. Urea transport via facilitate diffusion, encoded by k141_119_177 or k141_148_6 or k141_23_58.
- D-Xylose [extracellular space] <=> D-Xylose [cytosol]. D xylose reversible transport, encoded by k141_149_37.